A KEGG organism pathway
Organism: Citrobacter pasteurii (Prokaryotes > Bacteria > Enterobacteria > Citrobacter) (part 8 of 10)
Projected from a reference pathway through KEGG orthologs, so not all of it need apply to this organism.

[Further reactions]
- Dimethyl sulfide <=> Dimethyl sulfoxide. Dimethyl sulfide + Menaquinone + H2O <=> Dimethyl sulfoxide + Menaquinol (R09501, EC 1.8.5.3). Catalysed by anaerobic dimethyl sulfoxide reductase subunit A: CUC49_04210; anaerobic dimethyl sulfoxide reductase subunit B: dmsB (CUC49_04215), dmsB (CUC49_07580); anaerobic dimethyl sulfoxide reductase subunit C: CUC49_04220.
- L-Methionine <=> Methanethiol. L-Methionine + H2O <=> Methanethiol + Ammonia + 2-Oxobutanoate (R00654, EC 4.4.1.11). Catalysed by methionine-gamma-lyase: megL (CUC49_18215).
- L-Methionine <=> L-Methionine S-oxide. L-Methionine + Thioredoxin disulfide + H2O <=> L-Methionine S-oxide + Thioredoxin (R02025, EC 1.8.4.14). Catalysed by L-methionine (R)-S-oxide reductase: CUC49_09665.
- Cob(I)yrinate a,c diamide <=> Adenosyl cobyrinate a,c diamide. Cob(I)yrinate a,c diamide + ATP <=> Adenosyl cobyrinate a,c diamide + Triphosphate (R05220, EC 2.5.1.17). Catalysed by cob(I)alamin adenosyltransferase: CUC49_15980; cob(I)alamin adenosyltransferase: cobO.
- 1-(5'-Phosphoribosyl)-5-amino-4-imidazolecarboxamide <=> 5-Amino-4-imidazolecarboxyamide. 1-(5'-Phosphoribosyl)-5-amino-4-imidazolecarboxamide + Diphosphate <=> 5-Amino-4-imidazolecarboxyamide + 5-Phospho-alpha-D-ribose 1-diphosphate (R04378, EC 2.4.2.7). Catalysed by adenine phosphoribosyltransferase: CUC49_02160.
- IMP <=> Inosine. ATP + Inosine <=> ADP + IMP (R01131, EC 2.7.1.73). Catalysed by inosine kinase: CUC49_02205.
- Hypoxanthine <=> Deoxyinosine. Deoxyinosine + Orthophosphate <=> Hypoxanthine + 2-Deoxy-D-ribose 1-phosphate (R02748, EC 2.4.2.1). Catalysed by purine-nucleoside phosphorylase: CUC49_12405, CUC49_16845; purine-nucleoside phosphorylase: deoD.
- IMP <=> Hypoxanthine. IMP + Diphosphate <=> Hypoxanthine + 5-Phospho-alpha-D-ribose 1-diphosphate (R01132, EC 2.4.2.8). Catalysed by hypoxanthine phosphoribosyltransferase: CUC49_00630.
- IMP <=> GMP. IMP + Ammonia + NADP+ <=> GMP + NADPH + H+ (R01134, EC 1.7.1.7). Catalysed by GMP reductase: CUC49_00520.
- Dimethylallyl diphosphate <=> tRNA containing 6-isopentenyladenosine. Dimethylallyl diphosphate + tRNA adenine <=> Diphosphate + tRNA containing 6-isopentenyladenosine (R01122, EC 2.5.1.75). Catalysed by tRNA dimethylallyltransferase: CUC49_21705.
- 3-Methyl-2-oxobutanoic acid <=> L-Valine. L-Valine + Pyruvate <=> 3-Methyl-2-oxobutanoic acid + L-Alanine (R01215, EC 2.6.1.66). Catalysed by valine--pyruvate aminotransferase: CUC49_18420; alanine-synthesizing transaminase: CUC49_11945.
- 2-Oxobutanoate <=> Propanoyl-CoA. 2-Oxobutanoate + CoA <=> Propanoyl-CoA + Formate (R06987, EC 2.3.1.54). Catalysed by formate C-acetyltransferase: pflB.
- alpha-D-Glucose <=> D-Fructose (R00878, EC 5.3.1.5). Catalysed by xylose isomerase: xylA (CUC49_18395).
- D-Fructose <=> D-Fructose 6-phosphate. ATP + D-Fructose <=> ADP + D-Fructose 6-phosphate (R00760, EC 2.7.1.4). Catalysed by fructokinase: CUC49_01670.
- D-Fructose 1-phosphate <=> Glycerone phosphate. D-Fructose 1-phosphate <=> Glycerone phosphate + D-Glyceraldehyde (R02568, EC 4.1.2.13). Catalysed by fructose-bisphosphate aldolase, class II: CUC49_15020, CUC49_18835, CUC49_18840, CUC49_21170; fructose-bisphosphate aldolase, class I: CUC49_11035.
- D-Fructose 1-phosphate <=> D-Fructose 1,6-bisphosphate. ATP + D-Fructose 1-phosphate <=> ADP + D-Fructose 1,6-bisphosphate (R13203, EC 2.7.1.56). Catalysed by 1-phosphofructokinase: CUC49_11355.
- D-Mannose <=> D-Mannose 6-phosphate. Protein N(pi)-phospho-L-histidine + D-Mannose <=> Protein histidine + D-Mannose 6-phosphate (R02630, EC 2.7.1.191). Catalysed by mannose PTS system EIIAB component: CUC49_09545; mannose PTS system EIIC component: CUC49_09550; mannose PTS system EIID component: CUC49_09555.
- D-Fructose <=> D-Fructose 1-phosphate. Protein N(pi)-phospho-L-histidine + D-Fructose <=> Protein histidine + D-Fructose 1-phosphate (R03232, EC 2.7.1.202). Catalysed by fructose PTS system EIIA component: CUC49_18855; fructose PTS system EIIB component: CUC49_18850; fructose PTS system EIIBC or EIIC component: CUC49_11350, CUC49_18845.
- alpha-D-Glucose <=> beta-D-Glucose (R01602, EC 5.1.3.3). Catalysed by aldose 1-epimerase: galM, CUC49_13110.
- beta-D-Glucose <=> beta-D-Glucose 6-phosphate. ATP + beta-D-Glucose <=> ADP + beta-D-Glucose 6-phosphate (R01600, EC 2.7.1.2). Catalysed by glucokinase: CUC49_12290.
- alpha-D-Glucose 6-phosphate <=> alpha-D-Glucose. Protein N(pi)-phospho-L-histidine + D-Glucose <=> Protein histidine + alpha-D-Glucose 6-phosphate (R02738, EC 2.7.1.199). Catalysed by sugar PTS system EIIA component: CUC49_12460; glucose PTS system EIICB or EIICBA component: CUC49_10665; maltose/glucose PTS system EIICB component: CUC49_07370.
- CTP <=> CMP. CTP + H2O <=> CMP + Diphosphate (R00515, EC 3.6.1.65, 3.6.1.9, 3.6.1.-). Catalysed by nucleoside triphosphate diphosphatase: CUC49_14335; nucleoside triphosphate pyrophosphatase: CUC49_16895; (d)CTP diphosphatase: CUC49_06260.
- CMP <=> Cytosine. CMP + H2O <=> Cytosine + D-Ribose 5-phosphate (R00510, EC 3.2.2.10). Catalysed by pyrimidine/purine-5'-nucleotide nucleosidase: CUC49_14400.
- CMP <=> Cytidine. CMP + H2O <=> Cytidine + Orthophosphate (R00511, EC 3.1.3.5, 3.1.3.-). Catalysed by 5'-nucleotidase: CUC49_03115; 5'/3'-nucleotidase: CUC49_14190; pyrimidine 5'-nucleotidase: CUC49_22785; 5'-nucleotidase / UDP-sugar diphosphatase: ushA.
- Cytidine <=> Uridine. Cytidine + H2O <=> Uridine + Ammonia (R01878, EC 3.5.4.5). Catalysed by cytidine deaminase: CUC49_11210.
- Uridine <=> Uracil. Uridine + H2O <=> Uracil + D-Ribose (R01080, EC 3.2.2.3, 3.2.2.8). Catalysed by pyrimidine-specific ribonucleoside hydrolase: CUC49_03010.
- Uracil <=> Cytosine. Cytosine + H2O <=> Uracil + Ammonia (R00974, EC 3.5.4.1). Catalysed by cytosine/creatinine deaminase: CUC49_16735.
- Uracil <=> Pseudouridine 5'-phosphate. Uracil + D-Ribose 5-phosphate <=> Pseudouridine 5'-phosphate + H2O (R01055, EC 4.2.1.70). Catalysed by pseudouridylate synthase: CUC49_11320.
- Cytidine <=> Cytosine. Cytidine + H2O <=> Cytosine + D-Ribose (R02137, EC 3.2.2.8). Catalysed by pyrimidine-specific ribonucleoside hydrolase: CUC49_03010.
- Cytidine <=> Cytosine. Cytidine + Orthophosphate <=> Cytosine + alpha-D-Ribose 1-phosphate (R02296, EC 2.4.2.2). Catalysed by purine/pyrimidine-nucleoside phosphorylase: CUC49_01660.
- CMP <=> Cytidine. ATP + Cytidine <=> ADP + CMP (R00513, EC 2.7.1.48). Catalysed by uridine kinase: CUC49_05085.
- CMP <=> Cytidine. UTP + Cytidine <=> UDP + CMP (R00516). Catalysed by uridine kinase: CUC49_05085.
- CMP <=> Cytidine. GTP + Cytidine <=> GDP + CMP (R00517, EC 2.7.1.48). Catalysed by uridine kinase: CUC49_05085.
- CMP <=> Cytidine. dATP + Cytidine <=> dADP + CMP (R01548). Catalysed by uridine kinase: CUC49_05085.
- CMP <=> Cytidine. dGTP + Cytidine <=> dGDP + CMP (R02091). Catalysed by uridine kinase: CUC49_05085.
- CMP <=> Cytidine. dCTP + Cytidine <=> dCDP + CMP (R02371). Catalysed by uridine kinase: CUC49_05085.
- CMP <=> Cytidine. dUTP + Cytidine <=> dUDP + CMP (R02372). Catalysed by uridine kinase: CUC49_05085.
- CDP <=> CMP. ATP + CMP <=> ADP + CDP (R00512, EC 2.7.4.25). Catalysed by CMP/dCMP kinase: cmk (CUC49_04275).
- dCTP <=> dCMP. dCTP + H2O <=> dCMP + Diphosphate (R01668, EC 3.6.1.65). Catalysed by (d)CTP diphosphatase: CUC49_06260.
- dCTP <=> dUTP. dCTP + H2O <=> dUTP + Ammonia (R02325, EC 3.5.4.13). Catalysed by dCTP deaminase: CUC49_05090.
- dUDP <=> dUMP. ATP + dUMP <=> ADP + dUDP (R02098, EC 2.7.4.9). Catalysed by dTMP kinase: CUC49_10680.
- dUTP <=> UTP. UTP + Formate <=> dUTP + CO2 + H2O (R11635, EC 1.1.98.6). Catalysed by ribonucleoside-triphosphate reductase (formate): CUC49_22090.
- CTP <=> dCTP. CTP + Formate <=> dCTP + CO2 + H2O (R11636, EC 1.1.98.6). Catalysed by ribonucleoside-triphosphate reductase (formate): CUC49_22090.
- L-Serine <=> D-Serine (R00589, EC 5.1.1.10). Catalysed by amino-acid racemase: CUC49_14665; amino-acid racemase: CUC49_08305.
- D-Serine <=> Pyruvate. D-Serine <=> Pyruvate + Ammonia (R00221, EC 4.3.1.18). Catalysed by D-serine dehydratase: dsdA (CUC49_19095).
- L-Serine <=> Dehydroalanine. L-Serine <=> Dehydroalanine + H2O (R00590, EC 4.3.1.17). Catalysed by L-serine dehydratase: CUC49_09525, CUC49_14410, CUC49_16170.
- L-Serine <=> 5,10-Methylenetetrahydromethanopterin. L-Serine + 5,6,7,8-Tetrahydromethanopterin <=> 5,10-Methylenetetrahydromethanopterin + Glycine + H2O (R09099, EC 2.1.2.1). Catalysed by glycine hydroxymethyltransferase: CUC49_13160.
- D-Glycerate <=> 2-Hydroxy-3-oxopropanoate. D-Glycerate + NAD+ <=> 2-Hydroxy-3-oxopropanoate + NADH + H+ (R01745, EC 1.1.1.60). Catalysed by 2-hydroxy-3-oxopropionate reductase: CUC49_16245.
- D-Glycerate <=> 2-Hydroxy-3-oxopropanoate. D-Glycerate + NADP+ <=> 2-Hydroxy-3-oxopropanoate + NADPH + H+ (R01747, EC 1.1.1.60). Catalysed by 2-hydroxy-3-oxopropionate reductase: CUC49_16245.
- Chitin <=> N-Acetyl-D-glucosamine. Chitin + H2O <=> N-Acetyl-D-glucosamine + Chitin (R01206, EC 3.2.1.14). Catalysed by chitinase: CUC49_06165.
- Chitin <=> Chitobiose. Chitin + H2O <=> Chitobiose + Chitin (R02334, EC 3.2.1.14). Catalysed by chitinase: CUC49_06165.
- Chitobiose <=> N-Acetyl-D-glucosamine. Chitobiose + H2O <=> 2 N-Acetyl-D-glucosamine (R00022, EC 3.2.1.52). Catalysed by beta-N-acetylhexosaminidase: CUC49_05800.
- Uroporphyrinogen I <=> Coproporphyrinogen I. Uroporphyrinogen I <=> Coproporphyrinogen I + 4 CO2 (R04972, EC 4.1.1.37). Catalysed by uroporphyrinogen decarboxylase: CUC49_20630.
- Heme <=> Heme O. Heme + H2O + trans,trans-Farnesyl diphosphate <=> Heme O + Diphosphate (R07411, EC 2.5.1.141). Catalysed by heme o synthase: CUC49_01900.
- Hydroxyproline <=> L-1-Pyrroline-3-hydroxy-5-carboxylate. Hydroxyproline + NAD+ <=> L-1-Pyrroline-3-hydroxy-5-carboxylate + NADH + H+ (R03291, EC 1.5.1.2). Catalysed by pyrroline-5-carboxylate reductase: CUC49_01640.
- Hydroxyproline <=> L-1-Pyrroline-3-hydroxy-5-carboxylate. Hydroxyproline + NADP+ <=> L-1-Pyrroline-3-hydroxy-5-carboxylate + NADPH + H+ (R03293, EC 1.5.1.2). Catalysed by pyrroline-5-carboxylate reductase: CUC49_01640.
- alpha-D-Ribose 1-phosphate <=> D-Ribose 5-phosphate (R01057, EC 5.4.2.2, 5.4.2.7). Catalysed by phosphoglucomutase: CUC49_03200; phosphopentomutase: deoB (CUC49_22835).
- UMP <=> UTP. UTP + H2O <=> UMP + Diphosphate (R00662, EC 3.6.1.9, 3.6.1.-). Catalysed by nucleoside triphosphate diphosphatase: CUC49_14335; nucleoside triphosphate pyrophosphatase: CUC49_16895; UTP pyrophosphatase: CUC49_16055.
- UMP <=> Uridine. UMP + H2O <=> Uridine + Orthophosphate (R00963, EC 3.1.3.5, 3.1.3.-). Catalysed by 5'-nucleotidase: CUC49_03115; 5'/3'-nucleotidase: CUC49_14190; pyrimidine 5'-nucleotidase: CUC49_22785; 5'-nucleotidase / UDP-sugar diphosphatase: ushA.
- UMP <=> Uracil. UMP + Diphosphate <=> Uracil + 5-Phospho-alpha-D-ribose 1-diphosphate (R00966, EC 2.4.2.9). Catalysed by uracil phosphoribosyltransferase: CUC49_12770.
- UMP <=> Uridine. UTP + Uridine <=> UDP + UMP (R00967). Catalysed by uridine kinase: CUC49_05085.
- UMP <=> Uridine. GTP + Uridine <=> GDP + UMP (R00968, EC 2.7.1.48). Catalysed by uridine kinase: CUC49_05085.
- UMP <=> Uridine. ITP + Uridine <=> IDP + UMP (R00970). Catalysed by uridine kinase: CUC49_05085.
- UMP <=> Uridine. dGTP + Uridine <=> dGDP + UMP (R01880). Catalysed by uridine kinase: CUC49_05085.
- UMP <=> Uridine. dTTP + Uridine <=> dTDP + UMP (R02097). Catalysed by uridine kinase: CUC49_05085.
- UMP <=> Uridine. dCTP + Uridine <=> dCDP + UMP (R02327). Catalysed by uridine kinase: CUC49_05085.
- UMP <=> Uridine. dUTP + Uridine <=> dUDP + UMP (R02332). Catalysed by uridine kinase: CUC49_05085.
- UMP <=> Uracil. UMP + H2O <=> Uracil + D-Ribose 5-phosphate (R12955, EC 3.2.2.10). Catalysed by pyrimidine/purine-5'-nucleotide nucleosidase: CUC49_14400.
- Riboflavin <=> FMN. FMN + H2O <=> Riboflavin + Orthophosphate (R00548, EC 3.1.3.102, 3.1.3.2). Catalysed by acid phosphatase (class B): aphA (CUC49_20995); FMN hydrolase / 5-amino-6-(5-phospho-D-ribitylamino)uracil phosphatase: CUC49_04030; FMN hydrolase / 5-amino-6-(5-phospho-D-ribitylamino)uracil phosphatase: CUC49_19660.
- Thiamin diphosphate <=> Thiamin monophosphate. Thiamin diphosphate + H2O <=> Thiamin monophosphate + Orthophosphate (R00615, EC 3.6.1.-). Catalysed by ribosome biogenesis GTPase / thiamine phosphate phosphatase: CUC49_21655.
- Thiamin diphosphate <=> Thiamin triphosphate. Thiamin diphosphate + ADP <=> Thiamin triphosphate + AMP (R11319, EC 2.7.4.3). Catalysed by adenylate kinase: CUC49_02190.
- Inositol 1-phosphate <=> myo-Inositol. Inositol 1-phosphate + H2O <=> myo-Inositol + Orthophosphate (R01185, EC 3.1.3.25). Catalysed by myo-inositol-1(or 4)-monophosphatase: CUC49_13055.
- Menaquinone <=> Menaquinol. Menaquinone + H+ + NADH <=> Menaquinol + NAD+ (R02964, EC 1.6.5.2). Catalysed by NAD(P)H dehydrogenase (quinone): CUC49_04840; NAD(P)H dehydrogenase (quinone): CUC49_21905.
- 2-Polyprenyl-6-methoxyphenol <=> 2-Polyprenyl-6-methoxy-1,4-benzoquinone. 2-Polyprenyl-6-methoxyphenol + Oxygen <=> 2-Polyprenyl-6-methoxy-1,4-benzoquinone + H2O (R08773, EC 1.14.13.-). Catalysed by 2-octaprenyl-6-methoxyphenol hydroxylase: CUC49_14925.
- 2-Polyprenyl-6-methoxy-1,4-benzoquinone <=> 2-Polyprenyl-3-methyl-6-methoxy-1,4-benzoquinone. 2-Polyprenyl-6-methoxy-1,4-benzoquinone + S-Adenosyl-L-methionine <=> 2-Polyprenyl-3-methyl-6-methoxy-1,4-benzoquinone + S-Adenosyl-L-homocysteine (R08774). Catalysed by demethylmenaquinone methyltransferase / 2-methoxy-6-polyprenyl-1,4-benzoquinol methylase: CUC49_19745.
- 2-Polyprenyl-3-methyl-6-methoxy-1,4-benzoquinone <=> 2-Polyprenyl-3-methyl-5-hydroxy-6-methoxy-1,4-benzoquinone. 2-Polyprenyl-3-methyl-6-methoxy-1,4-benzoquinone + Reduced acceptor + Oxygen <=> 2-Polyprenyl-3-methyl-5-hydroxy-6-methoxy-1,4-benzoquinone + Acceptor + H2O (R08775, EC 1.14.13.-). Catalysed by 3-demethoxyubiquinol 3-hydroxylase: ubiF.
- Links Ubiquinol and Ubiquinone. 2 Ubiquinol + Oxygen + 4 H+ <=> 2 Ubiquinone + 2 H2O + 4 H+ (R11325, EC 7.1.1.7). Catalysed by cytochrome bd ubiquinol oxidase subunit I: CUC49_03420, CUC49_08235; cytochrome bd ubiquinol oxidase subunit II: cydB (CUC49_03425), cydB (CUC49_08240).
- Links Ubiquinol and Ubiquinone. 2 Ubiquinol + Oxygen + 8 H+ <=> 2 Ubiquinone + 2 H2O + 8 H+ (R11335, EC 7.1.1.3). Catalysed by cytochrome o ubiquinol oxidase subunit II: CUC49_01920; cytochrome o ubiquinol oxidase subunit I: CUC49_01915.
- L-Homocysteine <=> L-Methionine. S-Methyl-L-methionine + L-Homocysteine <=> 2 L-Methionine (R11063, EC 2.1.1.10). Catalysed by homocysteine S-methyltransferase: CUC49_01510.
- meso-2,6-Diaminoheptanedioate <=> UDP-N-acetylmuramoyl-L-alanyl-gamma-D-glutamyl-meso-2,6-diaminopimelate. ATP + UDP-N-acetylmuramoyl-L-alanyl-D-glutamate + meso-2,6-Diaminoheptanedioate <=> ADP + Orthophosphate + UDP-N-acetylmuramoyl-L-alanyl-gamma-D-glutamyl-meso-2,6-diaminopimelate (R02788, EC 6.3.2.13). Catalysed by UDP-N-acetylmuramoyl-L-alanyl-D-glutamate--2,6-diaminopimelate ligase: CUC49_00430.
- UDP-N-acetylmuramoyl-L-alanyl-gamma-D-glutamyl-meso-2,6-diaminopimelate <=> UDP-N-acetylmuramoyl-L-alanyl-D-glutamyl-6-carboxy-L-lysyl-D-alanyl-D-alanine. ATP + UDP-N-acetylmuramoyl-L-alanyl-gamma-D-glutamyl-meso-2,6-diaminopimelate + D-Alanyl-D-alanine <=> ADP + Orthophosphate + UDP-N-acetylmuramoyl-L-alanyl-D-glutamyl-6-carboxy-L-lysyl-D-alanyl-D-alanine (R04617, EC 6.3.2.10). Catalysed by UDP-N-acetylmuramoyl-tripeptide--D-alanyl-D-alanine ligase: CUC49_00435.
- UDP-N-acetylmuramoyl-L-alanyl-D-glutamyl-6-carboxy-L-lysyl-D-alanyl-D-alanine <=> Undecaprenyl-diphospho-N-acetylmuramoyl-L-alanyl-D-glutamyl-meso-2,6-diaminopimeloyl-D-alanyl-D-alanine. UDP-N-acetylmuramoyl-L-alanyl-D-glutamyl-6-carboxy-L-lysyl-D-alanyl-D-alanine + di-trans,poly-cis-Undecaprenyl phosphate <=> UMP + Undecaprenyl-diphospho-N-acetylmuramoyl-L-alanyl-D-glutamyl-meso-2,6-diaminopimeloyl-D-alanyl-D-alanine (R05630, EC 2.7.8.13). Catalysed by phospho-N-acetylmuramoyl-pentapeptide-transferase: CUC49_00440.
- Undecaprenyl-diphospho-N-acetylmuramoyl-L-alanyl-D-glutamyl-meso-2,6-diaminopimeloyl-D-alanyl-D-alanine <=> Undecaprenyl-diphospho-N-acetylmuramoyl-(N-acetylglucosamine)-L-alanyl-D-glutamyl-meso-2,6-diaminopimeloyl-D-alanyl-D-alanine. Undecaprenyl-diphospho-N-acetylmuramoyl-L-alanyl-D-glutamyl-meso-2,6-diaminopimeloyl-D-alanyl-D-alanine + UDP-N-acetyl-alpha-D-glucosamine <=> Undecaprenyl-diphospho-N-acetylmuramoyl-(N-acetylglucosamine)-L-alanyl-D-glutamyl-meso-2,6-diaminopimeloyl-D-alanyl-D-alanine + UDP (R05032, EC 2.4.1.227). Catalysed by UDP-N-acetylglucosamine--N-acetylmuramyl-(pentapeptide) pyrophosphoryl-undecaprenol N-acetylglucosamine transferase: murG (CUC49_00455).
- UDP-glucose <=> D-Glucose 1-phosphate. UDP-glucose + H2O <=> UMP + D-Glucose 1-phosphate (R00287, EC 3.6.1.9). Catalysed by nucleoside triphosphate diphosphatase: CUC49_14335.
- Sucrose <=> D-Glucose + D-Fructose. Sucrose + H2O <=> D-Fructose + D-Glucose (R00801, EC 3.2.1.20). Catalysed by alpha-glucosidase: CUC49_01720.
- alpha,alpha-Trehalose <=> D-Glucose. alpha,alpha-Trehalose + H2O <=> 2 D-Glucose (R00010, EC 3.2.1.28). Catalysed by alpha,alpha-trehalase: treA (CUC49_09320), treF (CUC49_18130).
- UDP-glucose <=> alpha,alpha'-Trehalose 6-phosphate. UDP-glucose + alpha-D-Glucose 6-phosphate <=> UDP + alpha,alpha'-Trehalose 6-phosphate (R02737, EC 2.4.1.15). Catalysed by trehalose 6-phosphate synthase: CUC49_10010.
- alpha,alpha'-Trehalose 6-phosphate <=> D-Glucose. H2O + alpha,alpha'-Trehalose 6-phosphate <=> D-Glucose + D-Glucose 6-phosphate (R00837, EC 3.2.1.93). Catalysed by trehalose-6-phosphate hydrolase: treC (CUC49_22095).
- alpha,alpha'-Trehalose 6-phosphate <=> alpha,alpha-Trehalose. alpha,alpha'-Trehalose 6-phosphate + H2O <=> alpha,alpha-Trehalose + Orthophosphate (R02778, EC 3.1.3.12). Catalysed by trehalose 6-phosphate phosphatase: CUC49_10015.
- Cellobiose <=> D-Glucose. Cellobiose + H2O <=> 2 D-Glucose (R00306, EC 3.2.1.21). Catalysed by beta-glucosidase: CUC49_11155.
- Cellodextrin <=> Cellobiose. Cellodextrin + (n-2) H2O <=> (n-2) D-Glucose + Cellobiose (R02887, EC 3.2.1.21). Catalysed by beta-glucosidase: CUC49_11155.
- beta-D-Glucoside <=> D-Glucose. beta-D-Glucoside + H2O <=> D-Glucose + ROH (R03527, EC 3.2.1.21). Catalysed by beta-glucosidase: CUC49_11155.
- D-Glucarate <=> 5-Dehydro-4-deoxy-D-glucarate. D-Glucarate <=> 5-Dehydro-4-deoxy-D-glucarate + H2O (R02752, EC 4.2.1.40). Catalysed by glucarate dehydratase: gudD (CUC49_14360).
- 5-Dehydro-4-deoxy-D-glucarate <=> 2-Hydroxy-3-oxopropanoate. 5-Dehydro-4-deoxy-D-glucarate <=> Pyruvate + 2-Hydroxy-3-oxopropanoate (R02754, EC 4.1.2.20). Catalysed by 2-dehydro-3-deoxyglucarate aldolase: CUC49_16250.
- D-Glucarate <=> 2-Dehydro-3-deoxy-D-glucarate. D-Glucarate <=> 2-Dehydro-3-deoxy-D-glucarate + H2O (R08056, EC 4.2.1.40). Catalysed by glucarate dehydratase: gudD.
- L-Gulonate <=> D-Fructuronate. L-Gulonate + NAD+ <=> D-Fructuronate + NADH + H+ (R10848, EC 1.1.1.380). Catalysed by L-gulonate 5-dehydrogenase: CUC49_07620.
- 3-Dehydro-L-gulonate <=> (4R,5S)-4,5,6-Trihydroxy-2,3-dioxohexanoate. 3-Dehydro-L-gulonate + NAD+ <=> (4R,5S)-4,5,6-Trihydroxy-2,3-dioxohexanoate + NADH + H+ (R02637, EC 1.1.1.130). Catalysed by 3-dehydro-L-gulonate 2-dehydrogenase: CUC49_18435.
- 3-Dehydro-L-gulonate <=> (4R,5S)-4,5,6-Trihydroxy-2,3-dioxohexanoate. 3-Dehydro-L-gulonate + NADP+ <=> (4R,5S)-4,5,6-Trihydroxy-2,3-dioxohexanoate + NADPH + H+ (R02639, EC 1.1.1.130). Catalysed by 3-dehydro-L-gulonate 2-dehydrogenase: CUC49_18435.
- 3-Dehydro-L-gulonate <=> 3-Dehydro-L-gulonate 6-phosphate. 3-Dehydro-L-gulonate + ATP <=> 3-Dehydro-L-gulonate 6-phosphate + ADP (R07127, EC 2.7.1.53). Catalysed by L-xylulokinase: CUC49_18455.
- L-Xylulose <=> L-Xylulose 5-phosphate. ATP + L-Xylulose <=> ADP + L-Xylulose 5-phosphate (R01901, EC 2.7.1.53). Catalysed by L-xylulokinase: CUC49_18455.
- L-Xylulose <=> L-Xylulose 1-phosphate. ATP + L-Xylulose <=> ADP + L-Xylulose 1-phosphate (R01902, EC 2.7.1.5). Catalysed by rhamnulokinase: CUC49_20105.
- L-Xylulose 1-phosphate <=> Glycolaldehyde. L-Xylulose 1-phosphate <=> Glycerone phosphate + Glycolaldehyde (R01785, EC 4.1.2.19). Catalysed by rhamnulose-1-phosphate aldolase: CUC49_20095.
- L-Arabinose <=> L-Ribulose (R01761, EC 5.3.1.4). Catalysed by L-arabinose isomerase: CUC49_00310.
- O-Succinyl-L-homoserine <=> 2-Oxobutanoate. O-Succinyl-L-homoserine + H2O <=> 2-Oxobutanoate + Succinate + Ammonia (R00999, EC 2.5.1.48). Catalysed by cystathionine gamma-synthase: CUC49_20335.
- O-Succinyl-L-homoserine <=> L-Homocysteine. O-Succinyl-L-homoserine + Hydrogen sulfide <=> L-Homocysteine + Succinate (R01288, EC 2.5.1.48). Catalysed by cystathionine gamma-synthase: CUC49_20335.
- Indolepyruvate <=> Indole-3-acetaldehyde. Indolepyruvate <=> Indole-3-acetaldehyde + CO2 (R01974, EC 4.1.1.74). Catalysed by indolepyruvate decarboxylase: CUC49_12300.
- 3-Hydroxyanthranilate <=> Cinnavalininate. 2 3-Hydroxyanthranilate + 4 Oxygen <=> Cinnavalininate + 2 Superoxide + 2 Hydrogen peroxide + 2 H+ (R02670, EC 1.11.1.21). Catalysed by catalase-peroxidase: katG.
- Nicotinate D-ribonucleotide <=> Nicotinate. Nicotinate D-ribonucleotide + Diphosphate + ADP + Orthophosphate <=> Nicotinate + 5-Phospho-alpha-D-ribose 1-diphosphate + ATP + H2O + H+ (R01724, EC 6.3.4.21). Catalysed by nicotinate phosphoribosyltransferase: pncB (CUC49_04390).
- Nicotinate <=> Nicotinamide. Nicotinamide + H2O <=> Nicotinate + Ammonia (R01268, EC 3.5.1.19). Catalysed by nicotinamidase/pyrazinamidase: CUC49_06210.
- Nicotinate D-ribonucleotide <=> Deamino-NAD+. Deamino-NAD+ + H2O <=> AMP + Nicotinate D-ribonucleotide (R03004, EC 3.6.1.22, 3.6.1.9). Catalysed by NAD+ diphosphatase: CUC49_20625; nucleoside triphosphate diphosphatase: CUC49_14335.
- Nicotinate D-ribonucleotide <=> Nicotinate D-ribonucleoside. Nicotinate D-ribonucleotide + H2O <=> Nicotinate D-ribonucleoside + Orthophosphate (R03346, EC 3.1.3.5). Catalysed by 5'-nucleotidase: CUC49_03115; 5'/3'-nucleotidase: CUC49_14190; 5'-nucleotidase / UDP-sugar diphosphatase: ushA.
- Nicotinate D-ribonucleoside <=> Nicotinate. Nicotinate D-ribonucleoside + Orthophosphate <=> Nicotinate + alpha-D-Ribose 1-phosphate + H+ (R02295, EC 2.4.2.1). Catalysed by purine-nucleoside phosphorylase: CUC49_12405, CUC49_16845; purine-nucleoside phosphorylase: deoD.
- NAD+ <=> NADP+. ATP + NAD+ <=> ADP + NADP+ (R00104, EC 2.7.1.23). Catalysed by NAD+ kinase: CUC49_13505.
- NAD+ <=> NADP+. NADPH + NAD+ <=> NADP+ + NADH (R00112, EC 1.6.1.1). Catalysed by NAD(P) transhydrogenase: CUC49_20430.
- NAD+ <=> Nicotinamide. NAD+ + Histone N6-acetyl-L-lysine + H2O <=> Nicotinamide + Histone-L-lysine + O-Acetyl-ADP-ribose + H+ (R10633, EC 2.3.1.286). Catalysed by NAD-dependent protein deacetylase/lipoamidase: CUC49_05875.
- NAD+ <=> Nicotinamide. NAD+ + Protein N6-acetyl-L-lysine + H2O <=> Nicotinamide + Protein lysine + O-Acetyl-ADP-ribose + H+ (R10634, EC 2.3.1.286). Catalysed by NAD-dependent protein deacetylase/lipoamidase: CUC49_05875.
- NAD+ <=> NADP+. NADPH + NAD+ + H+ <=> NADP+ + NADH + H+ (R13176, EC 7.1.1.1). Catalysed by proton-translocating NAD(P)+ transhydrogenase subunit alpha: pntA (CUC49_07480); proton-translocating NAD(P)+ transhydrogenase subunit beta: CUC49_07485.
- dGDP <=> dGTP. dGTP + Pyruvate <=> dGDP + Phosphoenolpyruvate (R01858, EC 2.7.1.40). Catalysed by pyruvate kinase: CUC49_06700, pyk.
- dGDP <=> dGMP. ATP + dGMP <=> ADP + dGDP (R02090, EC 2.7.4.8). Catalysed by guanylate kinase: CUC49_18790.
- dCDP <=> dCMP. ATP + dCMP <=> ADP + dCDP (R01665, EC 2.7.4.25). Catalysed by CMP/dCMP kinase: cmk.
- L-Galactonate <=> D-Tagaturonate. L-Galactonate + NAD+ <=> D-Tagaturonate + NADH + H+ (R12146, EC 1.1.1.414). Catalysed by L-galactonate 5-dehydrogenase: CUC49_22680.
- L-Alanine <=> D-Alanine (R00401, EC 5.1.1.1). Catalysed by alanine racemase: alr (CUC49_09380), alr (CUC49_20985).
- Formate <=> CO2. Formate + NAD+ <=> H+ + CO2 + NADH (R00519, EC 1.17.1.9). Catalysed by formate dehydrogenase major subunit: fdnG (CUC49_20055); formate dehydrogenase iron-sulfur subunit: fdxH (CUC49_20050); formate dehydrogenase subunit gamma: CUC49_20045.
- L-Citrulline <=> L-Arginine. L-Arginine + H2O <=> L-Citrulline + Ammonia (R00552, EC 3.5.3.6). Catalysed by arginine deiminase: arcA (CUC49_22175).
- L-Arginine <=> D-Arginine (R00567, EC 5.1.1.10). Catalysed by amino-acid racemase: CUC49_14665; amino-acid racemase: CUC49_08305.
- Indole <=> L-Tryptophan. L-Serine + Indole <=> L-Tryptophan + H2O (R00674, EC 4.2.1.20). Catalysed by tryptophan synthase alpha chain: CUC49_08920; tryptophan synthase beta chain: trpB.
- 3-Dehydroshikimate <=> Shikimate. Shikimate + NAD+ <=> 3-Dehydroshikimate + NADH + H+ (R06847, EC 1.1.1.282). Catalysed by quinate/shikimate dehydrogenase: CUC49_06605.
- Pyridoxal phosphate <=> Pyridoxamine phosphate. Pyridoxamine phosphate + H2O + Oxygen <=> Pyridoxal phosphate + Ammonia + Hydrogen peroxide (R00277, EC 1.4.3.5). Catalysed by pyridoxamine 5'-phosphate oxidase: pdxH.
- Pyridoxamine phosphate <=> Pyridoxamine. ATP + Pyridoxamine <=> ADP + Pyridoxamine phosphate (R02493, EC 2.7.1.35). Catalysed by pyridoxine kinase: CUC49_07285, pdxK.
- D-Gluconic acid <=> 6-Phospho-D-gluconate. ATP + D-Gluconic acid <=> ADP + 6-Phospho-D-gluconate (R01737, EC 2.7.1.12). Catalysed by gluconokinase: CUC49_17710, idnK (CUC49_22270).
- 2-Dehydro-3-deoxy-D-gluconate <=> (4S)-4,6-Dihydroxy-2,5-dioxohexanoate. 2-Dehydro-3-deoxy-D-gluconate + NAD+ <=> (4S)-4,6-Dihydroxy-2,5-dioxohexanoate + NADH + H+ (R01542, EC 1.1.1.127). Catalysed by 2-dehydro-3-deoxy-D-gluconate 5-dehydrogenase: kduD (CUC49_06410), kduD (CUC49_14685).
- O-Phospho-L-serine <=> L-Cysteine. O-Phospho-L-serine + Hydrogen sulfide <=> L-Cysteine + Orthophosphate (R07274, EC 2.5.1.47). Catalysed by cysteine synthase: cysK.
- Thiamine <=> Thiamin monophosphate. ATP + Thiamine <=> ADP + Thiamin monophosphate (R02134, EC 2.7.1.89). Catalysed by thiamine kinase: CUC49_05795.
- Thymine <=> Thymidine. Thymidine + Orthophosphate <=> Thymine + 2-Deoxy-D-ribose 1-phosphate (R01570, EC 2.4.2.2, 2.4.2.4). Catalysed by thymidine phosphorylase: deoA (CUC49_22830); purine/pyrimidine-nucleoside phosphorylase: CUC49_01660.
- Thymidine <=> dTMP. ATP + Thymidine <=> ADP + dTMP (R01567, EC 2.7.1.21). Catalysed by thymidine kinase: CUC49_09030.
- dTTP <=> dTMP. dTTP + H2O <=> dTMP + Diphosphate (R11323, EC 3.6.1.9, 3.6.1.-). Catalysed by nucleoside triphosphate diphosphatase: CUC49_14335; nucleoside triphosphate pyrophosphatase: CUC49_16895.
- dTMP <=> Thymine. dTMP + H2O <=> Thymine + 2-Deoxy-D-ribose 1-phosphate (R12956, EC 3.2.2.10). Catalysed by pyrimidine/purine-5'-nucleotide nucleosidase: CUC49_14400.
- Thymidine <=> dTMP. dTMP + H2O <=> Thymidine + Orthophosphate (R01569, EC 3.1.3.5, 3.1.3.89, 3.1.3.-). Catalysed by 5'-nucleotidase: CUC49_03115; 5'/3'-nucleotidase: CUC49_14190; 5'-deoxynucleotidase: CUC49_11950; pyrimidine 5'-nucleotidase: CUC49_22785; 5'-nucleotidase / UDP-sugar diphosphatase: ushA.
- 7,8-Diaminononanoate <=> 8-Amino-7-(carboxyamino)nonanoate. 7,8-Diaminononanoate + CO2 <=> 8-Amino-7-(carboxyamino)nonanoate (R12933, EC 6.3.3.3). Catalysed by dethiobiotin synthetase: bioD, CUC49_07560.
- 3-Hydroxypimeloyl-CoA <=> 3-Oxopimeloyl-CoA. 3-Hydroxypimeloyl-CoA + NAD+ <=> 3-Oxopimeloyl-CoA + NADH + H+ (R05305, EC 1.1.1.35). Catalysed by 3-hydroxyacyl-CoA dehydrogenase / enoyl-CoA hydratase / 3-hydroxybutyryl-CoA epimerase: fadJ; 3-hydroxyacyl-CoA dehydrogenase / enoyl-CoA hydratase / 3-hydroxybutyryl-CoA epimerase / enoyl-CoA isomerase: fadB.

This pathway is Metabolic pathways - Citrobacter pasteurii.
KEGG pathway cpar01100
